747.973 (emmamglass/PATHGENN): genome-scale metabolic model of Pasteurella multocida
File 747.973.sbml in the GitHub repository emmamglass/PATHGENN.

The model has 1065 reactions, 1089 metabolites and 770 genes. Metabolites by compartment: cytosol 1049, extracellular 40.
The model file names no subsystems; reactions are grouped by the subsystem or pathway that their identifiers have in BiGG, VMH, KEGG or MetaCyc, so a group may be only a fragment of its pathway.

Subsystems (reactions, genes):
- Reactions with no subsystem: 86, 77
- Purine metabolism: 83, 77
- Pyrimidine metabolism: 71, 51
- Exchange and demand reactions: 46, 0
- Fatty acid biosynthesis: 40, 22
- Transport: 37, 0
- Ubiquinone and other terpenoid-quinone biosynthesis: 30, 33
- Arginine and proline metabolism: 28, 24
- Cysteine and methionine metabolism: 27, 22
- Glycolysis / Gluconeogenesis: 25, 35
- Amino sugar and nucleotide sugar metabolism: 22, 21
- Lipopolysaccharide biosynthesis: 21, 26
- Glycine, serine and threonine metabolism: 20, 23
- Metabolism of xenobiotics by cytochrome P450: 19, 3
- Phenylalanine, tyrosine and tryptophan biosynthesis: 19, 23
- Nicotinate and nicotinamide metabolism: 18, 21
- Glycerophospholipid metabolism: 18, 18
- Valine, leucine and isoleucine biosynthesis: 17, 12
- Folate biosynthesis: 17, 16
- Pentose phosphate pathway: 17, 28
- Alanine, aspartate and glutamate metabolism: 16, 17
- Porphyrin and chlorophyll metabolism: 15, 20
- One carbon pool by folate: 15, 12
- Starch and sucrose metabolism: 14, 19
- Fructose and mannose metabolism: 13, 23
- Pantothenate and CoA biosynthesis: 13, 13
- Vitamin B6 metabolism: 12, 6
- Citrate cycle (TCA cycle): 12, 17
- Pyruvate metabolism: 11, 17
- Histidine metabolism: 11, 12
- Lysine biosynthesis: 10, 13
- Glyoxylate and dicarboxylate metabolism: 10, 16
- Pentose and glucuronate interconversions: 10, 9
- Galactose metabolism: 10, 8
- Riboflavin metabolism: 10, 13
- Terpenoid backbone biosynthesis: 10, 9
- Valine, leucine and isoleucine degradation: 10, 3
- Selenocompound metabolism: 9, 18
- Drug metabolism - other enzymes: 9, 9
- Methane metabolism: 9, 15
- Thiamine metabolism: 9, 10
- Propanoate metabolism: 8, 10
- Fatty acid elongation: 8, 2
- Phenylalanine metabolism: 8, 12
- Tryptophan metabolism: 8, 8
- Biotin metabolism: 7, 10
- Sulfur metabolism: 7, 12
- Glutathione metabolism: 6, 10
- Glucosinolate biosynthesis: 6, 1
- Peptidoglycan biosynthesis: 5, 8
- Aminobenzoate degradation: 5, 7
- Glycerolipid metabolism: 4, 4
- Chlorocyclohexane and chlorobenzene degradation: 4, 1
- Chloroalkane and chloroalkene degradation: 4, 2
- Ascorbate and aldarate metabolism: 3, 4
- D-Glutamine and D-glutamate metabolism: 3, 4
- Phenylpropanoid biosynthesis: 3, 3
- Streptomycin biosynthesis: 3, 6
- Nitrogen metabolism: 3, 12
- Fatty Acid Degradation: 3, 3
- Lipoic acid metabolism: 3, 2
- Inositol phosphate metabolism: 3, 2
- Benzoate degradation: 3, 2
- Nitrotoluene degradation: 3, 3
- Tyrosine metabolism: 3, 2
- Cyanoamino acid metabolism: 2, 2
- molybdenum cofactor biosynthesis: 2, 7
- Carbon fixation in photosynthetic organisms: 2, 3
- Taurine and hypotaurine metabolism: 2, 2
- Synthesis and degradation of ketone bodies: 2, 2
- D-Alanine metabolism: 2, 3
- Butanoate metabolism: 2, 3
- Lysine degradation: 2, 3
- Toluene degradation: 2, 2
- Ether lipid metabolism: 2, 1
- Biosynthesis of ansamycins: 2, 2
- Naphthalene degradation: 2, 1
- beta-Alanine metabolism: 2, 2
- Drug metabolism - cytochrome P450: 1, 3
- N-Glycan biosynthesis: 1, 3
- Sphingolipid metabolism: 1, 3
- Steroid hormone biosynthesis: 1, 3
- trehalose degradation I (low osmolarity): 1, 1
- Limonene and pinene degradation: 1, 2
- Caprolactam degradation: 1, 3
- ribose phosphorylation: 1, 1
- C5-Branched dibasic acid metabolism: 1, 2
- Kdo transfer to lipid IVA III (Chlamydia): 1, 3
- glycerol degradation V: 1, 2
- enterobacterial common antigen biosynthesis: 1, 3
- superpathway of (Kdo)2-lipid A biosynthesis: 1, 1
- cyanate degradation: 1, 3
- Styrene degradation: 1, 1
- superpathway of seleno-compound metabolism: 1, 2
- pyruvate fermentation to acetate and lactate I: 1, 4
- superpathway of cytosolic glycolysis (plants), pyruvate dehydrogenase and TCA cycle: 1, 3
- Butirosin and neomycin biosynthesis: 1, 2
- Biosynthesis of type II polyketide backbone: 1, 1
- Biosynthesis of unsaturated fatty acids: 1, 2
- unsaturated, even numbered fatty acid beta-oxidation: 1, 1
- base-degraded thiamine salvage: 1, 1
- thiazole component of thiamine diphosphate biosynthesis IV: 1, 0
- superpathway of fatty acid biosynthesis initiation (E. coli): 1, 0
- thiazole biosynthesis III (eukaryotes): 1, 0
- iron reduction and absorption: 1, 0

Biomass reaction Biomass Reaction: 0.4 Protein biosynthesis + 0.15 RNA transcription + 0.05 DNA replication + 0.05 Lipid + 0.2 Cofactor Pool + 20 H2O + 20 ATP => Biomass + 20 ADP + 20 Phosphate